One subsystem of AGORA2 Blautia producta DSM 2950, a genome-scale metabolic model of Blautia producta DSM 2950, version 2.01: 3 reactions and 4 genes.

- phosphate + Sucrose <-> D-Fructose + D-Glucose 1-phosphate in the cytosol. Glucosyltransferase IV, reversible (EC 2.4.1.-), encoded by g.29565.CDS.157.
- Sedoheptulose 7-phosphate <-> D-Glycero-D-manno-heptose 7-phosphate in the cytosol. sedoheptulose 7-phosphate isomerase (reversible) (EC 5.3.1.-), encoded by g.29565.CDS.5656.
- dTDP-4-dehydro-6-deoxy-L-mannose(2-) + H+ + NADPH <-> dTDP-L-rhamnose + NADP+ in the cytosol. dTDP-4-dehydrorhamnose reductase, reversible (EC 1.1.1.133), encoded by g.29565.CDS.3087 or g.29565.CDS.2378.

Subsystem: Lipopolysaccharide biosynthesis